AGORA2 Actinobacillus pleuropneumoniae serovar 11 str 56153: Galactose metabolism
Organism: Actinobacillus pleuropneumoniae serovar 11 str 56153
8 reactions and 13 genes.

- 2-Dehydro-3-deoxy-D-galactonate 6-phosphate <=> Glyceraldehyde 3-phosphate + Pyruvate in the cytosol. 2-dehydro-3-deoxy-6-phosphogalactonate aldolase (EC 4.1.2.21), encoded by APPSER11_RS07225 or folB [WP_005598448.1] or DRF63_RS05745 [WP_005597863.1].
- 3-Ketolactose + Water <=> 3-Keto-beta-D-galactose + beta D-glucose in the cytosol. 3-Ketolactose galactohydrolase, encoded by DRF63_RS05475 [WP_005597722.1] or APPSER11_RS05405.
- Water + Lactose => D-Galactose + D-glucose in the cytosol. b-galactosidase (EC 3.2.1.23), encoded by (APPSER11_RS05405 or DRF63_RS05475 [WP_005597722.1]) or (APPSER11_RS05405 or DRF63_RS05475 [WP_005597722.1]).
- ATP + D-Galactose => ADP + D-galactopyranose 1-phosphate + proton in the cytosol. Galactokinase (EC 2.7.1.6), encoded by galK [WP_005597720.1] or APPSER11_RS05395.
- D-galactopyranose 1-phosphate + proton + UTP <=> Diphosphate + UDP-D-galactose(2-) in the cytosol. Galactose-1-Phosphate Uridylyltransferase (EC 2.7.7.10, 2.7.7.64), encoded by APPSER11_RS05390 or galT [WP_005597718.1].
- UDPglucose <=> UDP-D-galactose(2-) in the cytosol. UDPglucose 4-Epimerase (EC 5.1.3.2), encoded by galE [WP_005598364.1] or APPSER11_RS07005.
- D-galactopyranose 1-phosphate + UDPglucose <=> D-Glucose 1-phosphate + UDP-D-galactose(2-) in the cytosol. UDPglucose-Hexose-1-Phosphate Uridylyltransferase (EC 2.7.7.12), no gene assigned.
- D-Glucose 1-phosphate + proton + UTP <=> Diphosphate + UDPglucose in the cytosol. UTP-Glucose-1-Phosphate Uridylyltransferase (EC 2.7.7.9), encoded by APPSER11_RS03450 or WP_005613807.1.